One subsystem of phaeogem Ectocarpus sp3 FEMALE, a genome-scale metabolic model of Ectocarpus: 3 reactions and 1 gene.

1. RXN-8499
   (9S)-HPODE → 9,10-epoxy-10,12Z-octadecadienoate + H2O  (cytosol)
   Genes: Ecto_sp3_F_contig12053_1669_1

2. RXN-8501
   9,10-epoxy-10,12Z-octadecadienoate + H2O → (12Z)-9-hydroxy-10-oxo-octadec-12-enoate  (cytosol)

3. rxn07655
   9(S)-HPOTE → 9,10-epoxy-10,12Z,15Z-octadecatrienoate + H2O  (cytosol)
   Genes: Ecto_sp3_F_contig12053_1669_1

Subsystem: 9-lipoxygenase and 9-allene oxide synthase pathway